One subsystem of halo_metacycmodel_50 (Halo-GEM), a genome-scale metabolic model of an organism that the file does not name: 10 reactions and 12 genes.

- 5-METHYL-THF-GLU-N + L-homocysteine → L-methionine + H4PteGlun in the system. cob(I)alamin-dependent methionine synthase (EC 2.1.1.13), encoded by g3853.
- L-serine + H4PteGlun ⇌ glycine + (-)CH2H4folate + H2O in the system. serine hydroxymethyltransferase;5,10-methylenetetrahydrofolate:glycine hydroxymethyltransferase (EC 2.1.2.1), encoded by g0652 or g2359.
- glycine + NAD+ + H4PteGlun ⇌ ammonium + CO2 + (-)CH2H4folate + NADH in the system. gcv system;glycine decarboxylase;glycine cleavage complex, encoded by g3930 or g3933.
- (-)CH2H4folate + NADH + H+ → 5-METHYL-THF-GLU-N + NAD+ in the system. 5,10-methylenetetrahydrofolate reductase;methylene tetrahydrofolate reductase (EC 1.5.1.20), encoded by g1988 or g2505.
- dUMP + (-)CH2H4folate → DIHYDROFOLATE-GLU-N + dTMP in the system. dTMP synthase;thymidylate synthase;5,10-methylenetetrahydrofolate:dUMP C-methyltransferase (EC 2.1.1.45), encoded by g0598.
- DIHYDROFOLATE-GLU-N + NADPH + H+ → NADP+ + H4PteGlun in the system. dihydrofolate reductase (EC 1.5.1.3), encoded by g0597.
- (-)CH2H4folate + NADP+ ⇌ 5-10-METHENYL-THF-GLU-N + NADPH in the system. NADP-dependent methylene tetrahydrofolate dehydrogenase;NADP+-dependent methylenetetrahydrofolate dehydrogenase;NADP-dependent methylenetetrahydrofolate dehydrogenase;5,10-methylenetetrahydrofolate:NADP+ oxidoreductase (EC 1.5.1.5), encoded by g2507 or g3915.
- 5-10-METHENYL-THF-GLU-N + H2O → N5-Formyl-THF-Glu-N + H+ in the system. 5,10-methenyltetrahydrofolate hydrolase, encoded by g0652 or g2359.
- ATP + N5-Formyl-THF-Glu-N → 5-10-METHENYL-THF-GLU-N + ADP + phosphate in the system. methenyltetrahydrofolate synthetase;5-formyltetrahydrofolate cycloligase;5,10-methenyltetrahydrofolate synthetase;5-formyltetrahydrofolate cyclo-ligase (EC 6.3.3.2), encoded by g1951.
- 5-10-METHENYL-THF-GLU-N + H2O ⇌ FORMYL-THF-GLU-N + H+ in the system. methenyl tetrahydrofolate cyclohydrolase;methenyltetrahydrofolate cyclohydrolase;5,10-methenyltetrahydrofolate 5-hydrolase (decyclizing);5,10-methenyl-tetrahydropteroyl-[gamma-Glu] 5-hydrolase (decyclizing) (EC 3.5.4.9), encoded by g2507 or g3915.

Genes: g3853, g0652, g2359, g3930, g3933, g0597, g1951, g1988, g2505, g0598, g2507, g3915

Subsystem: folate transformations II